Pentose and glucuronate interconversions in Bacteroides cellulosilyticus
Subsystem of 246787.0 (lanl/friendlyNets), a genome-scale metabolic model of Bacteroides cellulosilyticus. It holds 18 reactions and 22 genes.
The model file names no subsystems; reactions are grouped by the subsystem or pathway that their identifiers have in BiGG, VMH, KEGG or MetaCyc, so a group may be only a fragment of its pathway.

reaction | equation | compartment | EC | gene rule | PMID
UDP-glucose:NAD+ 6-oxidoreductase | UDP-glucose + H2O + 2 NAD <-> UDPglucuronate + 2 NADH + 3 H+ | cytosol | 1.1.1.22 | QUT91646.1 or QUT90742.1 or QUT92090.1 or QUT90898.1 or QUT91241.1 or QUT92851.1 | -
ATP:D-ribulose 5-phosphotransferase | D-Ribulose + ATP -> ADP + H+ + D-Ribulose5-phosphate | cytosol | 2.7.1.16, 2.7.1.47 | QUT90787.1 | -
5-Dehydro-4-deoxy-D-glucuronate ketol-isomerase | 5-Dehydro-4-deoxy-D-glucuronate <-> 2,5-Diketo-3-deoxy-D-gluconate | cytosol | 5.3.1.17 | QUT88825.1 | -
2-Dehydro-3-deoxy-D-gluconate:NAD+ 5-oxidoreductase | 2-keto-3-deoxygluconate + NAD <-> NADH + H+ + 2,5-Diketo-3-deoxy-D-gluconate | cytosol | 1.1.1.125, 1.1.1.127 | QUT88824.1 | -
L-Arabinose aldose-ketose-isomerase | L-Arabinose <-> L-Ribulose | cytosol | 5.3.1.4 | QUT90788.1 | -
ATP:L-ribulose 5-phosphotransferase | ATP + L-Ribulose -> ADP + H+ + L-ribulose-5-phosphate | cytosol | 2.7.1.16 | QUT90787.1 | -
L-ribulose-5-phosphate 4-epimerase | L-ribulose-5-phosphate <-> D-Xylulose5-phosphate | cytosol | 5.1.3.4 | QUT90789.1 | -
D-xylose aldose-ketose-isomerase | Xylose <-> D-Lyxulose | cytosol | 5.3.1.5 | QUT91595.1 | -
ATP:D-xylulose 5-phosphotransferase | D-Lyxulose + ATP -> D-Xylulose5-phosphate + ADP + H+ | cytosol | 2.7.1.17 | QUT91594.1 | -
D-Galacturonate aldose-ketose-isomerase | D-Galacturonate <-> D-Tagaturonate | cytosol | 5.3.1.12 | QUT91627.1 | -
D-Altronate:NAD+ 3-oxidoreductase | D-Altronate + NAD <-> NADH + H+ + D-Tagaturonate | cytosol | 1.1.1.58 | QUT91629.1 | -
D-Galacturonate aldose-ketose-isomerase | galacturonate <-> D-Tagaturonate | cytosol | 5.3.1.12 | QUT91627.1 | -
ATP:L-xylulose 1-phosphotransferase | L-Lyxulose + ATP -> L-Xylulose 1-phosphate + ADP + H+ | cytosol | 2.7.1.5 | QUT89614.1 | -
D-altronate hydro-lyase (2-dehydro-3-deoxy-D-gluconate-forming) | D-Altronate -> H2O + 2-keto-3-deoxygluconate | cytosol | 4.2.1.7 | QUT91850.1 | -
D-Mannonate:NAD+ 5-oxidoreductase | D-Mannonate + NAD <-> D-Fructuronate + NADH + H+ | cytosol | 1.1.1.57 | QUT93022.1 or QUT89186.1 | -
D-glucuronate aldose-ketose-isomerase | Glucuronate <-> D-Fructuronate | cytosol | 5.3.1.12 | QUT91627.1 | -
D-mannonate hydro-lyase | D-Mannonate -> H2O + 2-keto-3-deoxygluconate | cytosol | 4.2.1.8 | QUT93021.1 or QUT89185.1 | -
L-lyxose aldose-ketose-isomerase | L-Lyxulose <-> L-Lyxose | cytosol | 5.3.1.- | QUT89615.1 | -

Genes: QUT91646.1, QUT90742.1, QUT92090.1, QUT90898.1, QUT91241.1, QUT92851.1, QUT91594.1, QUT90789.1, QUT90787.1, QUT88825.1, QUT90788.1, QUT91595.1, QUT88824.1, QUT91627.1, QUT91629.1, QUT89614.1, QUT91850.1, QUT93022.1, QUT89186.1, QUT93021.1, QUT89185.1, QUT89615.1